blankName (saracardoso/Metabolic_Models): Beta-alanine metabolism
Organism: Homo sapiens
13 reactions and 19 genes.

- H2O + O2 + spermine => 3-amino-propanal + H2O2 + spermidine in the cytosol. MAR04078 (EC 1.5.3.17), encoded by SMOX.
- 3-amino-propanal + H2O + NADP+ => beta-alanine + 2 H+ + NADPH in the cytosol. MAR04079 (EC 1.2.1.3), encoded by ALDH3A2 or ALDH2 or ALDH1B1 or ALDH9A1 or ALDH7A1.
- ATP + beta-alanine + histidine => AMP + carnosine + H+ + PPi in the cytosol. MAR04425 (EC 6.3.2.11), encoded by CARNS1. PMID 448355, 487087. Closed in the default model.
- carnosine + H2O => beta-alanine + histidine in the cytosol. MAR04427 (EC 3.4.13.3, 3.4.13.20), encoded by CNDP2 or CNDP1. PMID 2334521, 4026801.
- 3-amino-propanal + H2O + NAD+ => beta-alanine + 2 H+ + NADH in the cytosol. MAR07993 (EC 1.2.1.3), encoded by ALDH3A2 or ALDH2 or ALDH1B1 or ALDH9A1 or ALDH7A1. Closed in the default model.
- H2O + O2 + spermidine => 1,3-diaminopropane + 4-aminobutanal + H2O2 in the cytosol. MAR07991, no gene assigned.
- 1,3-diaminopropane + H2O + O2 => 3-amino-propanal + H+ + H2O2 + NH3 in the cytosol. MAR07992 (EC 1.4.3.6, 1.4.3.21, 1.4.3.22), encoded by AOC1 or AOC3 or AOC2. Closed in the default model.
- 1,3-diaminopropane + H2O + O2 => 3-amino-propanal + H2O2 + NH4+ in the cytosol. 1, 3-Diaminopropane:Oxygen Oxidoreductase (Deaminating) (EC 1.4.3.6), encoded by AOC1 or AOC3 or AOC2. PMID 15035803, 8920635, 9653080. Closed in the default model.
- 4-aminobutanal + H2O + NAD+ => 4-aminobutyrate + 2 H+ + NADH in the cytosol. MAR04689, encoded by ALDH9A1.
- aspartate + H+ => beta-alanine + CO2 in the cytosol. MAR04174 (EC 4.1.1.11, 4.1.1.15), encoded by GAD1 or GAD2. PMID 10411630, 12887686, 1516767, 2878977, 6387051, 6707648. Closed in the default model.
- 3-oxopropanoate + glutamate <=> AKG + beta-alanine in the mitochondria. MAR04330 (EC 2.6.1.55, 2.6.1.19), encoded by ABAT. PMID 10447691, 23842, 3113494, 3132542, 4154214, 4719123, 7851425.
- 3-ureidopropionate + H+ + H2O => beta-alanine + CO2 + NH3 in the cytosol. MAR04347 (EC 3.5.1.6), encoded by UPB1. PMID 10542323, 15638804, 3678231.
- acrylyl-CoA + H2O <=> 3-hydroxypropionyl-CoA in the mitochondria. MAR04735 (EC 4.2.1.17), encoded by HADHA and EHHADH and ECHS1. PMID 10671535.

Genes: SMOX, ALDH3A2, ALDH2, ALDH1B1, ALDH9A1, ALDH7A1, GAD1, GAD2, ABAT, UPB1, CARNS1, CNDP2, CNDP1, HADHA, EHHADH, ECHS1, AOC1, AOC3, AOC2